One subsystem of Path2Models BMID000000142630, a genome-scale metabolic model of Bacillus subtilis subsp. natto (strain BEST195): 4 reactions and 3 genes.
The model assigns no subsystems; reactions are grouped by the KEGG pathway of their KEGG reaction, so a group may be only a fragment of its pathway. Arrows are two-way because the pipeline did not curate directions.

1. octanoyl-[acp]:sulfur sulfurtransferase, EC 2.8.1.8
   2 5'-deoxyadenosine + 2 L-methionine zwitterion + Lipoyl-[acp] <-> 2 S-adenosyl-L-methionine + 2 a sulfur acceptor + octanoyl-[acyl-carrier protein]  (intracellular)
   Genes: BSNT_04783

2. protein N6-(octanoyl)lysine:sulfur sulfurtransferase, EC 2.8.1.8
   2 5'-deoxyadenosine + 2 L-methionine zwitterion + a [lipoyl-carrier protein] N6-lipoyl-L-lysine <-> 2 S-adenosyl-L-methionine + Protein N6-(octanoyl)lysine + 2 a sulfur acceptor  (intracellular)
   Genes: BSNT_04783

3. R07771, EC 2.7.7.63
   AMP + a [lipoyl-carrier protein] N6-lipoyl-L-lysine <-> lipoyl-AMP(1-) + apoprotein  (intracellular)
   Genes: BSNT_01741 or BSNT_03660

4. ATP:lipoate adenylyltransferase, EC 2.7.7.63
   H(+) + lipoate + ATP <-> diphosphate(3-) + lipoyl-AMP(1-)  (intracellular)
   Genes: BSNT_01741 or BSNT_03660

Genes: BSNT_04783, BSNT_01741, BSNT_03660

Subsystem: Lipoic acid metabolism